Lactobacillus paracasei strain FAM18149 (Tjmoutinho/Lactobacillus), a genome-scale metabolic model of Lacticaseibacillus paracasei: subsystems with one or two reactions
The model file names no subsystems; reactions are grouped by the subsystem or pathway that their identifiers have in BiGG, VMH, KEGG or MetaCyc, so a group may be only a fragment of its pathway.

Limonene and pinene degradation
- H2O + NAD + trans-2-Methyl-5-isopropylhexa-2,5-dienal <=> NADH + 2 H+ + trans-2-Methyl-5-isopropylhexa-2,5-dienoic acid in the cytosol. trans-2-Methyl-5-isopropylhexa-2,5-dienal dehydrogenase (EC 1.2.1.-), encoded by 1597_._136_._peg_._2597.
- H2O + NAD + cis-2-Methyl-5-isopropylhexa-2,5-dienal <=> NADH + 2 H+ + cis-2-Methyl-5-isopropylhexa-2,5-dienoic acid in the cytosol. cis-2-Methyl-5-isopropylhexa-2,5-dienal dehydrogenase (EC 1.2.1.-), encoded by 1597_._136_._peg_._2597.

S-adenosyl-L-methionine cycle I
- S-Ribosylhomocysteine => Homocysteine + 4-5-dihydroxy-2-3-pentanedione in the cytosol. S-ribosylhomocysteine lyase (EC 4.4.1.21), encoded by 1597_._136_._peg_._352.

superpathway of purines degradation in plants
- H2O + H+ + Guanosine <=> NH3 + Xanthosine in the cytosol. Guanosine aminohydrolase (EC 3.5.4.15), encoded by 1597_._136_._peg_._1096.

glycerol-3-phosphate to cytochrome bo oxidase electron transfer
- Glycerol-3-phosphate + Ubiquinone-8 => Glycerone-phosphate + Ubiquinol-8 in the cytosol. sn-glycerol 3-phosphate:ubiquinone-8 oxidoreductase (EC 1.1.5.3, 1.1.99.5), encoded by 1597_._136_._peg_._250.
- Glycerol-3-phosphate + 2-Demethylmenaquinone 8 <=> Glycerone-phosphate + 2-Demethylmenaquinol 8 in the cytosol. anaerobic glycerol-3-phosphate dehydrogenase (EC 1.1.5.3, 1.1.99.5), encoded by 1597_._136_._peg_._250.

(aminomethyl)phosphonate degradation
- H2O + PPi => 2 Phosphate + H+ in the cytosol. diphosphate phosphohydrolase (EC 3.6.1.1), encoded by 1597_._136_._peg_._1080 or 1597_._136_._peg_._1229.

Phosphonate and phosphinate metabolism
- CTP + Ciliatine <=> PPi + H+ + CMPciliatine in the cytosol. CTP:ethanolamine-phosphate cytidylyltransferase (EC 2.7.7.14), encoded by 1597_._136_._peg_._1393.

Ascorbate and aldarate metabolism
- D-Mucic acid => H2O + 5-Dehydro-4-deoxy-D-glucarate in the cytosol. galactarate hydro-lyase (5-dehydro-4-deoxy-D-glucarate-forming) (EC 4.2.1.42), encoded by 1597_._136_._peg_._1750 or 1597_._136_._peg_._753.
- Phosphate + H+ + GDP-L-galactose <=> GDP + L-Galactose 1-phosphate in the cytosol. rxn07493 (EC 2.7.7.-, 2.7.7.69), encoded by 1597_._136_._peg_._1048.

Taurine and hypotaurine metabolism
- ATP + Acetate <=> ADP + Acetylphosphate in the cytosol. ATP:acetate phosphotransferase (EC 2.7.2.1, 2.7.2.15), encoded by 1597_._136_._peg_._1882 or 1597_._136_._peg_._2678.
- Phosphate + Acetyl-CoA <=> CoA + Acetylphosphate in the cytosol. acetyl-CoA:phosphate acetyltransferase (EC 2.3.1.8), encoded by 1597_._136_._peg_._617.

pyruvate fermentation to opines
- H2O + NAD + beta-Alanopine <=> NADH + Pyruvate + H+ + beta-Alanine in the cytosol. N-(D-1-carboxyethyl)-beta-alanine:NAD+ oxidoreductase (beta-alanine-forming) (EC 1.5.1.26), encoded by 1597_._136_._peg_._1052.

Phenylalanine metabolism
- NAD + CoA + Acetaldehyde <=> NADH + Acetyl-CoA + H+ in the cytosol. acetaldehyde:NAD+ oxidoreductase (CoA-acetylating) (EC 1.2.1.10), encoded by 1597_._136_._peg_._361.
- 2-Oxoglutarate + L-Phenylalanine <=> L-Glutamate + Phenylpyruvate in the cytosol. L-Phenylalanine:2-oxoglutarate aminotransferase (EC 2.6.1.1, 2.6.1.5, 2.6.1.57), encoded by (1597_._136_._peg_._1856 or 1597_._136_._peg_._429) or (1597_._136_._peg_._1094 or 1597_._136_._peg_._1104).

Fatty Acid Degradation
- 2 Acetyl-CoA <=> CoA + Acetoacetyl-CoA in the cytosol. Acetyl-CoA:acetyl-CoA C-acetyltransferase (EC 2.3.1.9), encoded by 1597_._136_._peg_._1499 or 1597_._136_._peg_._1499.
- NAD + 1-Alcohol <=> NADH + H+ + RCHO in the cytosol. primary_alcohol:NAD+ oxidoreductase (EC 1.1.1.1, 1.1.1.71), encoded by 1597_._136_._peg_._1926 or 1597_._136_._peg_._361.

Steroid biosynthesis
- S-Adenosyl-L-methionine + Cycloartenol <=> S-Adenosyl-homocysteine + H+ + 24-Methylenecycloartanol in the cytosol. rxn07312 (EC 2.1.1.41), encoded by 1597_._136_._peg_._1051.
- S-Adenosyl-L-methionine + Zymosterol <=> S-Adenosyl-homocysteine + H+ + Fecosterol in the cytosol. S-Adenosyl-L-methionine:zymosterol C-methyltransferase (EC 2.1.1.41), encoded by 1597_._136_._peg_._1051.

Sphingolipid metabolism
- H2O + Sphingomyelin <=> H+ + Ceramide + Phosphocholine in the cytosol. Sphingomyelin cholinephosphohydrolase (EC 3.1.4.12), encoded by 1597_._136_._peg_._1024.
- Neu5Ac + Cerebroside <=> H2O + GM4 in the cytosol. Acylneuraminyl hydrolase (EC 3.2.1.18), encoded by 1597_._136_._peg_._290.

fructan biosynthesis
- 2 Sucrose <=> D-Glucose + 1F-beta-D-Fructosylsucrose in the cytosol. sucrose:sucrose 1'-beta-D-fructosyltransferase (EC 2.4.1.99), encoded by 1597_._136_._peg_._1516 or 1597_._136_._peg_._2357.

glycerol degradation I
- Glycerol [cytosol] <=> Glycerol [extracellular]. glycerol transport in/out via diffusion reversible, encoded by 1597_._136_._peg_._249 or 1597_._136_._peg_._3033 or 1597_._136_._peg_._388.

citrate lyase activation
- ATP + Dephospho-CoA <=> Adenine + 2'-(5''-triphosphoribosyl)-3'-dephospho-CoA in the cytosol. ATP:3'-dephospho-CoA 5-triphosphoribosyltransferase (EC 2.4.2.52, 2.7.8.25), encoded by 1597_._136_._peg_._839.

Clavulanic acid biosynthesis
- L-Arginine + Glyceraldehyde3-phosphate <=> Phosphate + H+ + L-N2-(2-Carboxyethyl)arginine in the cytosol. rxn03762 (EC 2.5.1.66), encoded by 1597_._136_._peg_._2248.

Synthesis and degradation of ketone bodies
- H2O + Acetyl-CoA + Acetoacetyl-CoA => CoA + H+ + HMG-CoA in the cytosol. acetyl-CoA:acetoacetyl-CoA C-acetyltransferase (thioester-hydrolysing, carboxymethyl-forming) (EC 2.3.3.10, 4.1.3.5), encoded by 1597_._136_._peg_._1497.

Arachidonic acid metabolism
- 2 GSH + 15(S)-HPETE <=> H2O + Oxidized glutathione + 15(S)-HETE in the cytosol. Glutathione: 15-HPETE oxidoreductase (EC 1.11.1.9), encoded by 1597_._136_._peg_._499.
- 2 GSH + 5(S)-HPETE <=> H2O + Oxidized glutathione + 5-HETE in the cytosol. Glutathione: 5-HPETE oxidoreductase (EC 1.11.1.9), encoded by 1597_._136_._peg_._499.

Ether lipid metabolism
- CMP + 2 H+ + Plasmenylethanolamine <=> CDPethanolamine + 1-Alkenyl-2-acylglycerol in the cytosol. rxn07261 (EC 2.7.8.1), encoded by 1597_._136_._peg_._944.
- CDPethanolamine + 1-Alkyl-2-acylglycerol <=> CMP + 2 H+ + 1-Alkyl-2-acylglycerophosphoethanolamine in the cytosol. CDPethanolamine:1-alkyl-2-acylglycerol ethanolaminephosphotransferase (EC 2.7.8.1), encoded by 1597_._136_._peg_._944.

Lipoic acid metabolism
- ATP + Lipoate <=> PPi + Lipoyl-AMP in the cytosol. ATP:lipoate adenylyltransferase (EC 2.7.7.63), encoded by 1597_._136_._peg_._1140.

succinoglycan biosynthesis
- UDP-galactose + Undecaprenylphosphate <=> UMP + alpha-D-Galactosyl-diphosphoundecaprenol in the cytosol. UDP galactose:undecaprenyl-phosphate galactose phosphotransferase (EC 2.7.8.6), encoded by 1597_._136_._peg_._1698.

Selenocompound metabolism
- H+ + Selenophosphate + L-Seryl-tRNA(Sec) <=> Phosphate + L-Selenocysteinyl-tRNA(Sec) in the cytosol. selenophosphate:L-seryl-tRNASec selenium transferase (EC 2.9.1.1), encoded by 1597_._136_._peg_._1402 or 1597_._136_._peg_._586.

superoxide radicals degradation
- 2 H+ + 2 O2- => O2 + H2O2 in the cytosol. Superoxide:superoxide oxidoreductase (EC 1.15.1.1), encoded by 1597_._136_._peg_._1555.

Polycyclic aromatic hydrocarbon degradation
- H2O + NAD + 1-Hydroxy-2-naphthaldehyde <=> NADH + 2 H+ + 1-Hydroxy-2-naphthoate in the cytosol. rxn03921 (EC 1.2.1.-), encoded by 1597_._136_._peg_._2597.
- H2O + NAD + o-Formylbenzoic acid <=> NADH + 2 H+ + Phthalate in the cytosol. 2-formylbenzoate:NAD+ oxidoreductase (EC 1.2.1.78), encoded by 1597_._136_._peg_._2597.

Lysine degradation
- 2-Oxo-6-aminocaproate => H2O + H+ + delta1-Piperideine-2-carboxylate in the cytosol. 6-Amino-2-oxohexanoate cyclation, no gene assigned.
- H2O + NADP + Lysopine <=> NADPH + Pyruvate + L-Lysine + H+ in the cytosol. N2-(D-1-carboxylethyl)-L-lysine:NADP+ oxidoreductase (L-lysine-forming) (EC 1.5.1.16), encoded by 1597_._136_._peg_._1520.

Flavone and flavonol biosynthesis
- S-Adenosyl-L-methionine + Apigenin <=> S-Adenosyl-homocysteine + H+ + Acacetin in the cytosol. S-Adenosyl-L-methionine:5,7,4'-trihydroxyflavone 4'-O-methyltransferase (EC 2.1.1.75), encoded by 1597_._136_._peg_._1805.

Butanoate metabolism
- ACTN <=> (S)-Acetoin in the cytosol. (R)-Acetoin racemase (EC 5.1.2.4), encoded by 1597_._136_._peg_._1324.
- NADH + H+ + Butanal <=> NAD + n-Butanol in the cytosol. rxn02527 (EC 1.1.1.-), encoded by 1597_._136_._peg_._1821.

rubber biosynthesis
- Isopentenyldiphosphate + Farnesyldiphosphate => PPi + H+ + trans,trans,cis-Geranylgeranyl diphosphate in the cytosol. Farnesyl diphosphate:Isopentenyl diphosphate farnesyl cistransferase (EC 2.5.1.-), encoded by 1597_._136_._peg_._1285.

Nitrogen metabolism
- H2O + NADP + Nitrite <=> NADPH + H+ + Nitrate in the cytosol. nitrite:NADP+ oxidoreductase (EC 1.7.1.2, 1.7.1.3), encoded by 1597_._136_._peg_._517.

sophoraflavanone G biosynthesis
- DMAPP + Leachianone G <=> PPi + H+ + Sophoraflavanone G in the cytosol. dimethylallyl-diphosphate:leachianone-G 2''-dimethylallyltransferase (EC 2.5.1.71), encoded by 1597_._136_._peg_._1361.

glycerol degradation V
- Phosphoenolpyruvate + Glycerone <=> Pyruvate + Glycerone-phosphate in the cytosol. Phosphoenolpyruvate:glycerone phosphotransferase (EC 2.7.1.121), encoded by 1597_._136_._peg_._60 or 1597_._136_._peg_._60 or 1597_._136_._peg_._61 or 1597_._136_._peg_._62.

heterolactic fermentation
- NAD + 6-Phospho-D-gluconate <=> NADH + CO2 + D-Ribulose5-phosphate in the cytosol. rxn11040 (EC 1.1.1.343, 1.1.1.44), encoded by 1597_._136_._peg_._1386 or 1597_._136_._peg_._2745.

ATP biosynthesis
- ADP [cytosol] + Phosphate [cytosol] + 4 H+ [extracellular] <=> H2O [cytosol] + ATP [cytosol] + 3 H+ [cytosol]. F(1)-ATPase (EC 3.6.3.14, 7.1.2.2), encoded by 1597_._136_._peg_._844 and 1597_._136_._peg_._845 and 1597_._136_._peg_._846 and 1597_._136_._peg_._847 and 1597_._136_._peg_._848.

D-Alanine metabolism
- L-Alanine <=> D-Alanine in the cytosol. alanine racemase (EC 5.1.1.1), encoded by 1597_._136_._peg_._2236 or 1597_._136_._peg_._2742.
- ATP + 2 D-Alanine => ADP + Phosphate + H+ + Ala-Ala in the cytosol. D-AlanineD-Alanine ligase (ADP-forming) (EC 6.3.2.4), no gene assigned.

Lipopolysaccharide biosynthesis
- CTP + KDO => PPi + H+ + CMP-KDO in the cytosol. CTP:3-deoxy-D-manno-octulosonate cytidylyltransferase (EC 2.7.7.38), encoded by 1597_._136_._peg_._1284.

superpathway of methylglyoxal degradation
- D-Lactate + Ubiquinone-8 => Pyruvate + Ubiquinol-8 in the cytosol. D-lactate dehydrogenase (EC 1.1.-.-, 1.1.2.4, 1.1.5.-), encoded by 1597_._136_._peg_._1855 or 1597_._136_._peg_._2653 or 1597_._136_._peg_._2946.

dibenzothiophene desulfurization
- H2O + 2'-Hydroxybiphenyl-2-sulfinate <=> Sulfite + 2-Biphenylol in the cytosol. 2'-hydroxybiphenyl-2-sulfinate sulfohydrolase (EC 3.13.1.3), encoded by 1597_._136_._peg_._2349 or 1597_._136_._peg_._591 or 1597_._136_._peg_._592.

Carotenoid biosynthesis
- Violaxanthin <=> Neoxanthin in the cytosol. violaxanthin-neoxanthin isomerase (epoxide-opening) (EC 5.3.99.9), encoded by 1597_._136_._peg_._1832 or 1597_._136_._peg_._2047.
- 9'-cis-Neoxanthin <=> 9-cis-Violaxanthin in the cytosol. violaxanthin-neoxanthin isomerase (epoxide-opening) (EC 5.3.99.9), encoded by 1597_._136_._peg_._1832 or 1597_._136_._peg_._2047.

Cyanoamino acid metabolism
- (Z)-Phenylacetaldehyde oxime <=> H2O + Benzyl cyanide in the cytosol. (Z)-phenylacetaldehyde-oxime hydro-lyase (EC 4.99.1.7), encoded by 1597_._136_._peg_._2236.

ophiobolin F biosynthesis
- Isopentenyldiphosphate + Geranylgeranyl diphosphate => PPi + H+ + pendp in the cytosol. geranylgeranyl-diphosphate:isopentenyl-diphosphate transtransferase (EC 2.5.1.81), encoded by (1597_._136_._peg_._1881 or 1597_._136_._peg_._2008) or 1597_._136_._peg_._2007.

Metabolism of xenobiotics by cytochrome P450
- NADH + H+ + Chloral hydrate <=> H2O + NAD + Trichloroethanol in the cytosol. Trichloroethanol:NAD+ oxidoreductase (EC 1.1.1.1), encoded by 1597_._136_._peg_._1926 or 1597_._136_._peg_._361.

Glycosphingolipid biosynthesis - ganglio series
- CMP-N-acetylneuraminate + GM3 <=> CMP + H+ + GD3 in the cytosol. CMP-N-acetylneuraminate:alpha-N-acetylneuraminyl-2,3-beta-D-galactoside alpha-2,8-N-acetylneuraminyltransferase (EC 2.4.99.8), encoded by 1597_._136_._peg_._1341.

L-lysine biosynthesis V
- NADPH + H+ + N2-Acetyl-L-aminoadipyl-delta-phosphate => NADP + Phosphate + N2-Acetyl-L-aminoadipate semialdehyde in the cytosol. rxn04658 (EC 1.2.1.-), encoded by 1597_._136_._peg_._2597.

superpathway of cytosolic glycolysis (plants), pyruvate dehydrogenase and TCA cycle
- NAD + CoA + 2-Oxoglutarate <=> NADH + CO2 + Succinyl-CoA in the cytosol. 2-Oxoglutarate dehydrogenase complex (EC 1.2.1.M9, 1.2.4.2, 1.8.1.4), encoded by 1597_._136_._peg_._72.

Drug metabolism - other enzymes
- PRPP + 5-FU <=> PPi + 5-Fluorouridine monophosphate in the cytosol. 5-fluorouridine monophosphate:diphosphate phospho-alpha-D-ribosyl-transferase (EC 2.4.2.10), encoded by 1597_._136_._peg_._1460.
- H2O + H+ + 5'-Deoxy-5-fluorocytidine <=> NH3 + Doxifluridine in the cytosol. 5'-deoxy-5-fluorocytidine aminohydrolase (EC 3.5.4.5), encoded by 1597_._136_._peg_._1344.

C5-Branched dibasic acid metabolism
- CO2 + 2-Oxobutyrate <=> H+ + Methyloxaloacetate in the cytosol. methyloxaloacetate carboxy-lyase (2-oxobutanoate-forming) (EC 4.1.1.3), encoded by 1597_._136_._peg_._1161.

Tyrosine metabolism
- O2 + 2 p-hydroxyphenylpyruvate <=> 2 CO2 + 2 4-Hydroxyphenylacetate in the cytosol. 4-Hydroxyphenylpyruvate:oxygen oxidoreductase (decarboxylating) (EC 1.2.3.13), encoded by 1597_._136_._peg_._1495 or 1597_._136_._peg_._1840 or 1597_._136_._peg_._1841.
- NAD + 3,4-Dihydroxyphenylethyleneglycol <=> NADH + H+ + 3,4-Dihydroxymandelaldehyde in the cytosol. 3,4-Dihydroxyphenylethyleneglycol:NAD+ oxidoreductase (EC 1.1.1.1), encoded by 1597_._136_._peg_._1926 or 1597_._136_._peg_._361.

sedoheptulose bisphosphate bypass
- ATP + Sedoheptulose7-phosphate <=> ADP + H+ + Sedoheptulose 1,7-bisphosphate in the cytosol. ATP:Sedoheptulose 7-phosphate 1-phosphotransferase (EC 2.7.1.11), encoded by 1597_._136_._peg_._1028 or 1597_._136_._peg_._886.

Polyketide sugar unit biosynthesis
- dTDP-4-amino-4,6-dideoxy-D-glucose <=> NH3 + dTDP-3-oxo-4,6-dideoxy-D-glucose in the cytosol. dTDP-4-amino-4,6-dideoxy-D-glucose ammonia-lyase(dTDP-3-oxo-4,6-dideoxy-D-glucose-forming) (EC 4.3.1.-), encoded by 1597_._136_._peg_._26.

pentose phosphate pathway (oxidative branch) I
- NADP + D-glucose-6-phosphate <=> NADPH + H+ + 6-phospho-D-glucono-1-5-lactone in the cytosol. D-glucose-6-phosphate:NADP+ 1-oxidoreductase (EC 1.1.1.363, 1.1.1.49), encoded by 1597_._136_._peg_._363.

2'-deoxymugineic acid phytosiderophore biosynthesis
- 3 S-Adenosyl-L-methionine <=> 4 H+ + 3 5-Methylthioadenosine + Nicotianamine in the cytosol. S-adenosyl-L-methionine:S-adenosyl-L-methionine 3-amino-3-carboxypropyltransferase (EC 2.5.1.43), encoded by 1597_._136_._peg_._115.

superpathway of pentose and pentitol degradation
- D-Arabinonate <=> H2O + 2-Dehydro-3-deoxy-D-xylonate in the cytosol. D-Arabinonate hydro-lyase (EC 4.2.1.5), encoded by 1597_._136_._peg_._57.

poly(ribitol phosphate) wall teichoic acid biosynthesis I (B. subtilis)
- UDP-N-acetyl-D-mannosamine + Undecaprenyl diphospho N-acetyl-glucosamine => UDP + N-Acetyl-beta-D-mannosaminyl-1,4-N-acetyl-D- glucosaminyldiphosphoundecaprenol in the cytosol. UDP-N-acetyl-D-mannosamine:N-acetyl-beta-D-glucosaminyldiphosphoundecaprenol beta-1,4-N-acetylmannosaminyltransferase (EC 2.4.1.187), no gene assigned.

superpathway of chorismate metabolism
- 1-4-Dihydroxy-2-naphthoate + Farnesylfarnesylgeraniol => CO2 + PPi + 2-Demethylmenaquinol 8 in the cytosol. 1,4-dihydroxy-2-naphthoate octaprenyltransferase (EC 2.5.1.74), no gene assigned.
- S-Adenosyl-L-methionine + 2-Demethylmenaquinol 8 => S-Adenosyl-homocysteine + H+ + Menaquinol 8 in the cytosol. S-adenosylmethione:2-demthylmenaquinole methyltransferase (menaquinone 8) (EC 2.1.1.163), no gene assigned.

Benzoate degradation
- H2O + NAD + CO2 + Quinol => NADH + O2 + 2 H+ + 4-Hydroxybenzoate in the cytosol. 4-hydroxybenzoate,NADH:oxygen oxidoreductase (1-hydroxylating, decarboxylating) (EC 1.14.13.64), no gene assigned.

enterobacterial common antigen biosynthesis
- UDP-N-acetylglucosamine + Undecaprenylphosphate => UMP + Undecaprenyl diphospho N-acetyl-glucosamine in the cytosol. UDP-N-acetyl-D-glucosamine:undecaprenyl-phosphate N-acetyl-D-glucosamine phosphotransferase (EC 2.7.8.33), no gene assigned.

glycine betaine biosynthesis IV (from glycine)
- S-Adenosyl-homocysteine + H+ + BET => S-Adenosyl-L-methionine + Dimethylglycine in the cytosol. S-adenosyl-L-methionine:N,N-dimethylglycine N-methyltransferase (EC 2.1.1.-, 2.1.1.157, 2.1.1.161), no gene assigned.
- S-Adenosyl-homocysteine + H+ + Dimethylglycine => S-Adenosyl-L-methionine + Sarcosine in the cytosol. S-adenosyl-L-methionine:sarcosine N-methyltransferase (EC 2.1.1.-, 2.1.1.156, 2.1.1.157), no gene assigned.